Starch and sucrose metabolism in Candidatus Portiera aleyrodidarum BT-B-HRs
Subsystem of Path2Models BMID000000142370, a genome-scale metabolic model of Candidatus Portiera aleyrodidarum BT-B-HRs. It holds 2 reactions and 1 gene.
The model assigns no subsystems; reactions are grouped by the KEGG pathway of their KEGG reaction, so a group may be only a fragment of its pathway. Arrows are two-way because the pipeline did not curate directions.

1. ATP:alpha-D-glucose 6-phosphotransferase (MNXR14890_i), EC 2.7.1.1, 2.7.1.2
   H(+) + alpha-D-glucose 6-phosphate(2-) + ADP <=> ATP + alpha-D-glucose  (intracellular)
   Genes: C530_205
   KEGG R01786

2. alpha-D-Glucose 6-phosphate phosphohydrolase (MNXR14892_i), EC 3.1.3.9
   H2O + alpha-D-glucose 6-phosphate(2-) <=> phosphate + alpha-D-glucose  (intracellular)
   Genes: C530_205
   KEGG R01788